output_orthofinder_from_IAI1 (PaulineGHG/aucomana): Reactions with no subsystem (part 2 of 3)
Organism: an organism or community that the file does not name
523 reactions and 511 genes.

178. tRNA-queuosine glutamyltransferase (RXN0-5422)
   queuosine at position 34 of a tRNAAsp + ATP + L-glutamate → glutamyl-queuosine at position 34 of a tRNAAsp + AMP + diphosphate + 2 H+  (cytosol)
   Genes: UTI89_C0158

179. ribosomal protein S6 modification protein (RXN0-6726)
   a [protein] C-terminal L-glutamate + L-glutamate + ATP → a [protein] C-terminal α-L-glutamate-α-L-glutamate + ADP + phosphate + H+  (cytosol)
   Genes: UTI89_C0855

180. quinone oxidoreductase, NADPH-dependent (QOR-RXN)
   H+ + NADPH + 2 a quinone → NADP+ + 2 a semiquinone  (cytosol)
   Genes: UTI89_C4619

181. nitroreductase A, NADPH-dependent, FMN-dependent (R303-RXN)
   a C-nitro compound + 2 NADPH + 2 H+ → a hydroxylamino group-containing compound + 2 NADP+ + H2O  (cytosol)
   Genes: UTI89_C0854

182. ribonucleoside diphosphate reductase 1 (RIBONUCLEOSIDE-DIP-REDUCTI-RXN)
   a reduced thioredoxin + a ribonucleoside diphosphate → a 2'-deoxyribonucleoside 5'-diphosphate + an oxidized thioredoxin + H2O  (cytosol)
   Genes: (UTI89_C3035) or (UTI89_C2516) or (UTI89_C3036) or (UTI89_C2515)

183. ribonucleoside hydrolase 2 (RIBOSYLPYRIMIDINE-NUCLEOSIDASE-RXN)
   a pyrimidine nucleoside + H2O + H+ → a pyrimidine base + D-ribofuranose  (cytosol)
   Genes: UTI89_C2436

184. L-ribulokinase (RIBULOKIN-RXN)
   ATP + ribulose ⇌ ADP + L(or D)-ribulose 5-phosphate + H+  (cytosol)
   Genes: UTI89_C0068

185. RNA 3'-terminal phosphate cyclase (RNA-3-PHOSPHATE-CYCLASE-RXN)
   an [RNA]-3'-ribonucleoside-3'-phosphate + ATP → an [RNA]-3'-ribonucleoside-2',3'-cyclophosphate + diphosphate + AMP  (cytosol)
   Genes: UTI89_C3920

186. uroporphyrinogen decarboxylase (RXN-10642)
   uroporphyrinogen-I + 4 H+ → coproporphyrinogen I + 4 CO2  (cytosol)
   Genes: UTI89_C3822

187. holo-[acyl-carrier-protein] synthase 1 (RXN-10674)
   an apo-AsbD acyl-carrier protein + CoA ⇌ adenosine 3',5'-bisphosphate + a holo-[AsbD acyl-carrier protein] + H+  (cytosol)
   Genes: (UTI89_C2884) or (UTI89_C3991)

188. PAPS (adenosine 3'-phosphate 5'-phosphosulfate) 3'(2'),5'-bisphosphate nucleotidase (325-BISPHOSPHATE-NUCLEOTIDASE-RXN)
   adenosine 3',5'-bisphosphate + H2O → phosphate + AMP  (cytosol)
   Genes: UTI89_C4823

189. holo-[acyl-carrier-protein] synthase 1 (RXN-10994)
   an apo-[VibB aryl-carrier protein] + CoA ⇌ a holo-[VibB aryl-carrier protein] + adenosine 3',5'-bisphosphate + H+  (cytosol)
   Genes: (UTI89_C2884) or (UTI89_C3991) or (UTI89_C4265)

190. 2,3-dihydroxybenzoate-AMP ligase component of enterobactin synthase multienzyme complex (RXN-19448)
   2,3-dihydroxybenzoate + a holo-[VibB aryl-carrier protein] + ATP → a 2,3-dihydroxybenzoyl-[VibB] + AMP + diphosphate  (cytosol)
   Genes: UTI89_C0596

191. D-erythro-7,8-dihydroneopterin triphosphate 2'-epimerase and dihydroneopterin aldolase (RXN-10857)
   7,8-dihydromonapterin → glycolaldehyde + 6-(hydroxymethyl)-7,8-dihydropterin  (cytosol)
   Genes: (UTI89_C2587) or (UTI89_C3494)

192. glucose-1-phosphatase/inositol phosphatase (RXN-10949)
   a myo-inositol monophosphate + H2O → myo-inositol + phosphate  (cytosol)
   Genes: (UTI89_C2855) or (UTI89_C1065)

193. glucose-1-phosphatase/inositol phosphatase (RXN-10953)
   1D-myo-inositol 5-monophosphate + H2O → myo-inositol + phosphate  (cytosol)
   Genes: (UTI89_C2855) or (UTI89_C1065)

194. glucose-1-phosphatase/inositol phosphatase (RXN-10954)
   1D-myo-inositol 6-monophosphate + H2O → myo-inositol + phosphate  (cytosol)
   Genes: (UTI89_C2855) or (UTI89_C1065)

195. RNA helicase (RXN-11109)
   wound RNA + ATP + H2O → an unwound RNA + ADP + phosphate + H+  (cytosol)
   Genes: (UTI89_C3590) or (UTI89_C0798) or (UTI89_C1614) or (UTI89_C2898) or (UTI89_C4334) or (UTI89_C0162)

196. ATP-dependent DNA helicase (RXN-11135)
   H2O + a supercoiled duplex DNA + ATP → ADP + phosphate + H+ + 2 a single stranded DNA  (cytosol)
   Genes: (UTI89_C4386) or (UTI89_C1028) or (UTI89_C4332 and UTI89_C0288) or (UTI89_C0802) or (UTI89_C4197)

197. exonuclease VII, large subunit (3.1.11.6-RXN)
   a single stranded DNA + H2O → a ribonucleoside 5'-monophosphate + a single-stranded oligodeoxyribonucleotide  (cytosol)
   Genes: (UTI89_C0445) or (UTI89_C2827)

198. endonuclease IV with intrinsic 3'-5' exonuclease activity (3.1.21.2-RXN)
   a single stranded DNA + H2O → a 5'-phosphooligonucleotide  (cytosol)
   Genes: UTI89_C2434

199. DNA primase (RXN0-5021)
   a single stranded DNA + a ribonucleoside triphosphate → ssDNA/pppN(pN)n-1 hybrid + diphosphate  (cytosol)
   Genes: UTI89_C3503

200. 23S rRNA m1G745 methyltransferase (RXN-11573)
   S-adenosyl-L-methionine + a guanine745 in 23S rRNA → an N1-methylguanine745 in 23S rRNA + S-adenosyl-L-homocysteine + H+  (cytosol)
   Genes: UTI89_C2020

201. 16S RNA m2G1207 methylase (RXN-11574)
   S-adenosyl-L-methionine + a guanine2445 in 23S rRNA → an N2-methylguanine2445 in 23S rRNA + S-adenosyl-L-homocysteine + H+  (cytosol)
   Genes: UTI89_C5079

202. 16S RNA m2G1207 methylase (RXN-11576)
   S-adenosyl-L-methionine + a guanine1207 in 16S rRNA → S-adenosyl-L-homocysteine + an N2-methylguanine1207 in 16S rRNA + H+  (cytosol)
   Genes: UTI89_C5079

203. 23S rRNA (Gm2251)-methyltransferase (RXN-11588)
   S-adenosyl-L-methionine + guanosine2251 in 23S rRNA → 2-O-methylguanosine2251 in 23S rRNA + S-adenosyl-L-homocysteine + H+  (cytosol)
   Genes: UTI89_C4780

204. 16S rRNA m5C967 methyltransferase, S-adenosyl-L-methionine-dependent (RXN-11591)
   S-adenosyl-L-methionine + a cytosine967 in 16S rRNA → a 5-methylcytosine967 in 16S rRNA + S-adenosyl-L-homocysteine + H+  (cytosol)
   Genes: UTI89_C3733

205. 23S rRNA m1G745 methyltransferase (RXN-11599)
   S-adenosyl-L-methionine + a guanine748 in 23S rRNA → S-adenosyl-L-homocysteine + an N1-methylguanine748 in 23S rRNA + H+  (cytosol)
   Genes: UTI89_C2020

206. 23S rRNA m(5)U747 methyltransferase (RXN-11600)
   S-adenosyl-L-methionine + a uracil747 in 23S rRNA → a 5-methyluracil747 in 23S rRNA + S-adenosyl-L-homocysteine + H+  (cytosol)
   Genes: UTI89_C0862

207. 23S rRNA (uracil-5)-methyltransferase (RXN-11601)
   S-adenosyl-L-methionine + a uracil1939 in 23S rRNA → a 5-methyluracil1939 in 23S rRNA + S-adenosyl-L-homocysteine + H+  (cytosol)
   Genes: UTI89_C3155

208. S-adenosylmethionine-6-N',N'-adenosyl (rRNA) dimethyltransferase (RXN-11633)
   4 S-adenosyl-L-methionine + adenine1518/adenine1519 in 16S rRNA → N6-dimethyladenine1518/N6-dimethyladenine1519in 16S rRNA + 4 S-adenosyl-L-homocysteine + 4 H+  (cytosol)
   Genes: UTI89_C0058

209. 16S RNA m2G1207 methylase (RXN-11635)
   S-adenosyl-L-methionine + a guanine1835 in 23S rRNA → S-adenosyl-L-homocysteine + an N2-methylguanine1835 in 23S rRNA + H+  (cytosol)
   Genes: UTI89_C5079

210. S-adenosyl-dependent methyltransferase activity on membrane-located substrates (RXN-11638)
   S-adenosyl-L-methionine + a cytidine1402 in 16S rRNA → S-adenosyl-L-homocysteine + an N4-methylcytidine1402 in 16S rRNA + H+  (cytosol)
   Genes: UTI89_C0091

211. tRNA pseudouridine synthase (RXN-11839)
   a uridine55 in tRNA → a pseudouridine55 in tRNA  (cytosol)
   Genes: (UTI89_C3161) or (UTI89_C3596)

212. tRNA pseudouridine synthase (RXN-11840)
   a uridine65 in tRNA → a pseudouridine65 in tRNA  (cytosol)
   Genes: (UTI89_C3161) or (UTI89_C3596)

213. pseudoruidine synthase (RXN-11841)
   a uridine13 in tRNA → a pseudouridine13 in tRNA  (cytosol)
   Genes: (UTI89_C3161) or (UTI89_C3116) or (UTI89_C3596)

214. tRNA pseudouridine synthase (RXN-11842)
   a uridine32 in tRNA → a pseudouridine32 in tRNA  (cytosol)
   Genes: (UTI89_C0063) or (UTI89_C3161) or (UTI89_C3596)

215. 23S rRNA pseudouridine synthase (RXN-11843)
   uridine746 in 23S rRNA → a pseudouridine746 in 23S rRNA  (cytosol)
   Genes: (UTI89_C0063) or (UTI89_C2927) or (UTI89_C1264) or (UTI89_C4590)

216. alpha-galactosidase, NAD(P)-binding (RXN-12088)
   an α-D-galactoside + H2O → α-D-galactopyranose + a non galactosylated galactose acceptor  (cytosol)
   Genes: UTI89_C4713

217. outer membrane phospholipase A (RXN-12430)
   1-palmitoyl-2-linoleoyl-phosphatidylcholine + H2O → 1-linoleoyl-sn-glycero-3-phosphocholine + palmitate + H+  (cytosol)
   Genes: UTI89_C4384

218. tRNA (guanine-1-)-methyltransferase (RXN-12458)
   S-adenosyl-L-methionine + a guanine37 in tRNA → an N1-methylguanine37 in tRNA + S-adenosyl-L-homocysteine + H+  (cytosol)
   Genes: UTI89_C2940

219. tRNA (guanine-1-)-methyltransferase (RXN-12459)
   S-adenosyl-L-methionine + a guanine9 in tRNA → an N1-methylguanine9 in tRNA + S-adenosyl-L-homocysteine + H+  (cytosol)
   Genes: UTI89_C2940

220. L-asparaginyl-tRNAasn hydrolase (RXN-12460)
   an L-asparaginyl-[tRNAAsn] + H2O → L-asparagine + tRNAAsn + H+  (cytosol)
   Genes: UTI89_C1398

221. putative amino acid racemase (RXN-20896)
   L-asparagine ⇌ D-asparagine  (cytosol)
   Genes: UTI89_C3879

222. 3-isopropylmalate isomerase (RXN-13163)
   (2R,3S)-3-isopropylmalate ⇌ (2S)-2-isopropylmalate  (cytosol)
   Genes: (UTI89_C0079) or (UTI89_C0078)

223. phosphatidylglycerophosphatase A (RXN-13313)
   phosphatidylglycerolphosphate (1-oleoyl, 2-palmitoyl) + H2O → 1-oleoyl-2-palmitoyl-phosphatidylglycerol + phosphate  (cytosol)
   Genes: (UTI89_C0441) or (UTI89_C1549)

224. fused siroheme synthase 1, 3-dimethyluroporphyriongen III dehydrogenase and siroheme ferrochelatase; uroporphyrinogen methyltransferase (RXN-13403)
   2 S-adenosyl-L-methionine + uroporphyrinogen-III → 2 S-adenosyl-L-homocysteine + precorrin-2 + H+  (cytosol)
   Genes: (UTI89_C3872) or (UTI89_C4362)

225. alkanesulfonate monooxygenase, FMNH(2)-dependent (RXN-13418)
   isethionate + FMNH2 + dioxygen → glycolaldehyde + sulfite + H2O + FMN + 2 H+  (cytosol)
   Genes: UTI89_C1007

226. fused acetaldehyde-CoA dehydrogenase; iron-dependent alcohol dehydrogenase; pyruvate-formate lyase deactivase (RXN-13671)
   isobutanal + CoA + NAD+ ⇌ isobutanoyl-CoA + NADH + H+  (cytosol)
   Genes: UTI89_C1438 and UTI89_C4967

227. putative peptidase, para-aminobenzoyl-glutamate utilization protein (RXN-13684)
   a mercapturate + H2O → an L-cysteine-S-conjugate + acetate  (cytosol)
   Genes: UTI89_C4556

228. nitrite reductase (RXN-13854)
   nitrite + 3 NADH + 5 H+ → ammonium + 2 H2O + 3 NAD+  (cytosol)
   Genes: (UTI89_C3869) or (UTI89_C3870)

229. sophorosyloxyfatty acid 6',6''-diacetate acetylesterase (RXN-13889)
   a sophorosyloxyfatty acid 6',6''-diacetate + H2O → a sophorosyloxyfatty acid O(6'')-acetate + acetate + H+  (cytosol)
   Genes: UTI89_C0504

230. acetyl esterase (RXN-13890)
   a sophorosyloxyfatty acid O(6'')-acetate + H2O → a sophorosyloxyfatty acid + acetate + H+  (cytosol)
   Genes: UTI89_C0504

231. bifunctional aconitate hydratase 2 and 2-methylisocitrate dehydratase (RXN-14047)
   citrate ⇌ D-threo-isocitrate  (cytosol)
   Genes: (UTI89_C0131) or (UTI89_C1547)

232. isocitrate dehydrogenase (NADP+) (RXN-9951)
   D-threo-isocitrate + NADP+ ⇌ oxalosuccinate + NADPH + H+  (cytosol)
   Genes: UTI89_C1342 and UTI89_C1266

233. isocitrate dehydrogenase, specific for NADP+; e14 prophage (RXN-8642)
   oxalosuccinate + H+ ⇌ 2-oxoglutarate + CO2  (cytosol)
   Genes: UTI89_C1342 and UTI89_C1266

234. bifunctional cobinamide kinase and cobinamide phosphate guanylyltransferase (RXN-14063)
   adenosylcobinamide + GTP → adenosyl-cobinamide phosphate + GDP + H+  (cytosol)
   Genes: UTI89_C2231

235. 2':3'-cyclic-nucleotide 2'-phosphodiesterase (RXN-14064)
   guanosine 2',3'-cyclic monophosphate + H2O → guanosine 3'-monophosphate + H+  (cytosol)
   Genes: UTI89_C4822

236. periplasmic glycerophosphodiester phosphodiesterase (RXN-14073)
   glycerophosphoglycerol + H2O → glycerol + sn-glycerol 3-phosphate + H+  (cytosol)
   Genes: (UTI89_C3956) or (UTI89_C2519)

237. sn-glycerol-3-phosphate dehydrogenase (anaerobic) (GLYC3PDEHYDROG-RXN)
   sn-glycerol 3-phosphate + ubiquinone-8 → ubiquinol-8 + glycerone phosphate  (cytosol)
   Genes: (UTI89_C2523) or (UTI89_C2521) or (UTI89_C3926)

238. sn-glycerol 3-phosphate:ubiquinone oxidoreductase (RXN0-5258-Yeast)
   ubiquinone-6 + sn-glycerol 3-phosphate → ubiquinol-6 + glycerone phosphate  (cytosol)
   Genes: (UTI89_C2523) or (UTI89_C2522) or (UTI89_C2521) or (UTI89_C3926)

239. 2':3'-cyclic-nucleotide 2'-phosphodiesterase (RXN-14091)
   uridine 2'3'-cyclic monophosphate + H2O → uridine 3'-monophosphate + H+  (cytosol)
   Genes: UTI89_C4822

240. 2':3'-cyclic-nucleotide 2'-phosphodiesterase (RXN-14112)
   cytidine 2',3'-cyclic monophosphate + H2O → cytidine-3'-monophosphate + H+  (cytosol)
   Genes: UTI89_C4822

241. 2':3'-cyclic-nucleotide 2'-phosphodiesterase (RXN-14113)
   adenosine 2',3'-cyclic monophosphate + H2O → adenosine 3'-monophosphate + H+  (cytosol)
   Genes: UTI89_C4822

242. pyruvate kinase I (RXN-14117)
   phosphoenolpyruvate + GDP + H+ → pyruvate + GTP  (cytosol)
   Genes: (UTI89_C1868) or (UTI89_C2058)

243. cytosine deaminase (RXN-14129)
   H+ + 5-fluorocytosine + H2O → 5-fluorouracil + ammonium  (cytosol)
   Genes: UTI89_C0368

244. periplasmic glycerophosphodiester phosphodiesterase (RXN-14136)
   glycerophosphoserine + H2O → sn-glycerol 3-phosphate + L-serine + H+  (cytosol)
   Genes: (UTI89_C3956) or (UTI89_C2519)

245. L-serine deaminase I (4.3.1.17-RXN)
   L-serine → ammonium + pyruvate  (cytosol)
   Genes: (UTI89_C3547) or (UTI89_C2010) or (UTI89_C3168)

246. tryptophan synthase (TRYPSYN-RXN)
   (1S,2R)-1-C-(indol-3-yl)glycerol 3-phosphate + L-serine → L-tryptophan + H2O + D-glyceraldehyde 3-phosphate  (cytosol)
   Genes: (UTI89_C1530) or (UTI89_C1529)

247. fructose-6-phosphate aldolase 1 (RXN0-313)
   β-D-fructofuranose 6-phosphate ⇌ dihydroxyacetone + D-glyceraldehyde 3-phosphate  (cytosol)
   Genes: (UTI89_C4537) or (UTI89_C0828)

248. tryptophanase/L-cysteine desulfhydrase, PLP-dependent (TRYPTOPHAN-RXN)
   L-tryptophan + H2O → indole + pyruvate + ammonium  (cytosol)
   Genes: UTI89_C4261

249. pyruvate kinase I (RXN-14192)
   phosphoenolpyruvate + dADP + H+ → pyruvate + dATP  (cytosol)
   Genes: (UTI89_C1868) or (UTI89_C2058)

250. dATP pyrophosphohydrolase (RXN0-384)
   dATP + H2O → dAMP + diphosphate + H+  (cytosol)
   Genes: UTI89_C2069

251. cytosine deaminase (RXN-14197)
   5-methylcytosine + H2O + H+ → thymine + ammonium  (cytosol)
   Genes: UTI89_C0368

252. monooxygenase of the alternative pyrimidine degradation pathway (RXN-12886)
   thymine + dioxygen + FMNH2 + NADH → (Z)-2-methylureidoacrylate + H2O + FMN + NAD+ + H+  (cytosol)
   Genes: UTI89_C1075

253. monooxygenase of the alternative pyrimidine degradation pathway (RXN-20708)
   thymine + FMN-N5-peroxide → (Z)-2-methylureidoacrylate + FMN-N5-oxide  (cytosol)
   Genes: UTI89_C1075

254. pyruvate kinase I (RXN-14207)
   phosphoenolpyruvate + dGDP + H+ → pyruvate + dGTP  (cytosol)
   Genes: (UTI89_C1868) or (UTI89_C2058)

255. deoxyguanosine triphosphate triphosphohydrolase (DGTPTRIPHYDRO-RXN)
   H2O + dGTP → H+ + triphosphate + 2'-deoxyguanosine  (cytosol)
   Genes: UTI89_C0176

256. bifunctional UDP-sugar hydrolase and 5'-nucleotidase (RXN-14227)
   β-nicotinate D-ribonucleotide + H2O → β-D-ribosylnicotinate + phosphate  (cytosol)
   Genes: UTI89_C0508

257. threonine 3-dehydrogenase, NAD(P)-binding (RXN-14249)
   L-threonine + NAD+ → aminoacetone + CO2 + NADH  (cytosol)
   Genes: UTI89_C4162

258. N-acetylmuramoyl-l-alanine amidase II (RXN-14267)
   N-acetyl-α-D-muramoyl-L-alanine(1-) + H2O → L-alanine + N-acetyl-D-muramate  (cytosol)
   Genes: (UTI89_C0118) or (UTI89_C4769) or (UTI89_C3218) or (UTI89_C2768)

259. 5-amino-4-imidazolecarboxamide phosphoribosyltransferase (RXN-14270)
   5-amino-4-imidazolecarboxyamide + 5-phospho-α-D-ribose 1-diphosphate → 5-amino-1-(5-phospho-D-ribosyl)imidazole-4-carboxamide + diphosphate  (cytosol)
   Genes: UTI89_C0496

260. putative alpha-glucosidase (RXN-14283)
   maltoheptaose + H2O → maltohexaose + D-glucopyranose  (cytosol)
   Genes: (UTI89_C0425) or (UTI89_C4209)

261. putative alpha-glucosidase (RXN-14282)
   maltohexaose + H2O → maltopentaose + D-glucopyranose  (cytosol)
   Genes: (UTI89_C0425) or (UTI89_C4209)

262. enterobactin/ferric enterobactin esterase (RXN-14477)
   enterobactin + H2O → N-(2,3-dihydroxybenzoyl)-L-serine trimer + H+  (cytosol)
   Genes: UTI89_C0586

263. enterobactin/ferric enterobactin esterase (RXN-14478)
   N-(2,3-dihydroxybenzoyl)-L-serine trimer + H2O → N-(2,3-dihydroxybenzoyl)-L-serine dimer + N-(2,3-dihydroxybenzoyl)-L-serine + H+  (cytosol)
   Genes: UTI89_C0586

264. enterobactin/ferric enterobactin esterase (RXN-14479)
   N-(2,3-dihydroxybenzoyl)-L-serine dimer + H2O → 2 N-(2,3-dihydroxybenzoyl)-L-serine + H+  (cytosol)
   Genes: UTI89_C0586

265. putative synthetase/amidase (RXN-14727)
   propionamide + H2O → propanoate + ammonium  (cytosol)
   Genes: (UTI89_C0629) or (UTI89_C4786)

266. Propionate--CoA ligase (ADP-forming) (PROPANOATECOA-LIGASE-RXN)
   propanoate + ATP + CoA ⇌ propanoyl-CoA + ADP + phosphate  (cytosol)
   Genes: UTI89_C2907

267. putative synthetase/amidase (RXN-14728)
   acetamide + H2O → acetate + ammonium  (cytosol)
   Genes: (UTI89_C0629) or (UTI89_C4786)

268. crotonobetainyl CoA:carnitine CoA transferase (RXN-14936)
   crotonobetainyl-CoA + L-carnitine ⇌ crotono-betaine + (R)-carnitinyl-CoA  (cytosol)
   Genes: UTI89_C0044

269. L-fucose isomerase (RXN-14969)
   D-altropyranose ⇌ keto-D-psicose  (cytosol)
   Genes: UTI89_C3174

270. D-tyr-tRNA(Tyr) deacylase (RXN-15041)
   a D-aminoacyl-[tRNA] + H2O → a D-amino acid + an uncharged tRNA + H+  (cytosol)
   Genes: UTI89_C4471

271. 3-octaprenyl-4-hydroxybenzoate decarboxylase (RXN-15309)
   a 4-hydroxy-3-polyprenylbenzoate + H+ → a 2-(all-trans-polyprenyl)phenol + CO2  (cytosol)
   Genes: UTI89_C4428

272. N-acetylneuraminate lyase (RXN-15313)
   N-acetyl-β-neuraminate → N-acetyl-β-D-mannosamine + pyruvate  (cytosol)
   Genes: UTI89_C3655

273. alkanesulfonate monooxygenase, FMNH(2)-dependent (RXN-15341)
   3-(N-morpholino)propanesulfonate + FMNH2 + dioxygen → 3-(N-morpholino)propanal + sulfite + H2O + FMN + 2 H+  (cytosol)
   Genes: UTI89_C1007

274. holo-[acyl-carrier-protein] synthase 1 (RXN-16759)
   an apo-[LYS2 L-2-aminoadipyl-carrier-protein] + CoA → adenosine 3',5'-bisphosphate + a holo-[LYS2 L-2-aminoadipyl-carrier-protein] + H+  (cytosol)
   Genes: (UTI89_C2884) or (UTI89_C3991)

275. putative phosphatase with phosphoglycerate mutase domain (RXN-16788)
   α-ribazole 5'-phosphate + H2O → α-ribazole + phosphate  (cytosol)
   Genes: UTI89_C0641

276. N-acetylmuramoyl-l-alanine amidase II (RXN-16938)
   a peptidoglycan dimer with pentapeptide stems (meso-diaminopimelate containing) + H2O → a peptidoglycan dimer with pentapeptide stem (meso-diaminopimelate containing) + L-alanyl-γ-D-glutamyl-meso-2,6-diaminopimeloyl-D-alanyl-D-alanine  (cytosol)
   Genes: (UTI89_C0118) or (UTI89_C4769) or (UTI89_C3218) or (UTI89_C2768)

277. lipoate-protein ligase A (RXN-17127)
   a [lipoyl-carrier protein]-L-lysine + (R)-lipoate + ATP → a [lipoyl-carrier protein]-N6-[(R)-lipoyl]-L-lysine + AMP + diphosphate + H+  (cytosol)
   Genes: UTI89_C5157

278. phosphohistidine phosphatase (RXN-17132)
   a [protein]-Nτ-phospho-L-histidine + H2O → a [protein]-L-histidine + phosphate  (cytosol)
   Genes: UTI89_C2624

279. phosphoglyceromutase 1 (RXN-15509)
   a [protein]-L-histidine + 2,3-diphospho-D-glycerate ⇌ a [protein]-Nπ-phospho-L-histidine + 2/3-phospho-D-glycerate  (cytosol)
   Genes: (UTI89_C0752) or (UTI89_C4157)

280. phosphoglyceromutase 1 (RXN-15512)
   a [protein]-Nπ-phospho-L-histidine + 2/3-phospho-D-glycerate ⇌ a [protein]-L-histidine + 2,3-diphospho-D-glycerate  (cytosol)
   Genes: (UTI89_C0752) or (UTI89_C4157)

281. phosphoglyceromutase 1 (RXN-15510)
   a [protein]-Nπ-phospho-L-histidine + 2-phospho-D-glycerate ⇌ a [protein]-L-histidine + 2,3-diphospho-D-glycerate  (cytosol)
   Genes: (UTI89_C0752) or (UTI89_C4157)

282. phosphohistidine phosphatase (RXN-17131)
   a [protein]-Nπ-phospho-L-histidine + H2O → a [protein]-L-histidine + phosphate  (cytosol)
   Genes: UTI89_C2624

283. phosphohistidine phosphatase (RXN-17133)
   a [protein]-N-phospho-L-histidine + H2O → a [protein]-L-histidine + phosphate  (cytosol)
   Genes: UTI89_C2624

284. membrane-bound lytic murein transglycosylase C (RXN-17392)
   a mature peptidoglycan (meso-diaminopimelate containing) → a mature peptidoglycan strand (non-reducing terminus) + a mature peptidoglycan with (L-alanyl-γ-D-glutamyl-meso-2,6-diaminopimeloyl-D-alanine) tetrapeptide  (cytosol)
   Genes: (UTI89_C3354) or (UTI89_C3063) or (UTI89_C0230) or (UTI89_C1380)

285. membrane-bound lytic murein transglycosylase D (RXN-17393)
   a nascent peptidoglycan (meso-DAP containing) → a nascent peptidoglycan (meso-DAP containing) with GlcNAc terminus + a mature peptidoglycan with (L-alanyl-γ-D-glutamyl-meso-2,6-diaminopimeloyl-D-alanine) tetrapeptide  (cytosol)
   Genes: (UTI89_C3354) or (UTI89_C3063) or (UTI89_C0230)

286. carboxylesterase of pimeloyl-CoA synthesis (RXN-17577)
   ethyl acetate + H2O → acetate + ethanol + H+  (cytosol)
   Genes: UTI89_C3913

287. putative synthetase/amidase (RXN-17608)
   2-hydroxyisobutyramide + H2O → 2-hydroxy-2-methylpropanoate + ammonium  (cytosol)
   Genes: (UTI89_C0629) or (UTI89_C4786)

288. alpha-galactosidase, NAD(P)-binding (RXN-17754)
   melibionate + H2O → α-D-galactopyranose + D-gluconate  (cytosol)
   Genes: UTI89_C4713

289. alpha-galactosidase, NAD(P)-binding (RXN-17830)
   p-nitrophenyl-α-D-galactopyranoside + H2O → Galactose + 4-nitrophenol + H+  (cytosol)
   Genes: UTI89_C4713

290. leucyl/phenylalanyl-tRNA-protein transferase (RXN-17847)
   an L-phenylalanyl-[tRNAPhe] + an N-terminal arginyl-[protein] → L-phenylalanyl-L-arginyl-[protein] + a tRNAPhe + H+  (cytosol)
   Genes: UTI89_C0900

291. leucyl/phenylalanyl-tRNA-protein transferase (RXN-17848)
   an L-phenylalanyl-[tRNAPhe] + an N-terminal L-lysyl-[protein] → L-phenylalanyl-L-lysyl-[protein] + a tRNAPhe + H+  (cytosol)
   Genes: UTI89_C0900

292. imidazole glycerol phosphate synthase (RXN-17900)
   phosphoribulosylformimino-AICAR-phosphate + ammonium → D-erythro-1-(imidazol-4-yl)-glycerol 3-phosphate + 5-amino-1-(5-phospho-D-ribosyl)imidazole-4-carboxamide + H2O + H+  (cytosol)
   Genes: (UTI89_C2298) or (UTI89_C2296)

293. putative acyltransferase with acyl-CoA N-acyltransferase domain (RXN-17960)
   [(S)-1-aminoethyl]phosphonate + acetyl-CoA → [(1S)-1-acetamidoethyl]phosphonate + CoA + H+  (cytosol)
   Genes: UTI89_C4688

294. putative acyltransferase with acyl-CoA N-acyltransferase domain (RXN-17961)
   [(R)-1-aminoethyl]phosphonate + acetyl-CoA → [(1R)-1-acetamidoethyl]phosphonate + CoA + H+  (cytosol)
   Genes: UTI89_C4688

295. putative acyltransferase with acyl-CoA N-acyltransferase domain (RXN-17962)
   (2-aminoethyl)phosphonate + acetyl-CoA → (2-acetamidoethyl)phosphonate + CoA + 2 H+  (cytosol)
   Genes: UTI89_C4688

296. gamma-glutamyltranspeptidase (RXN-18093)
   γ-glutamyl-p-nitroanilide + glycyl-glycine → 4-nitroaniline + γ-L-glutamyl-glycylglycine  (cytosol)
   Genes: UTI89_C3954

297. 4-alpha-glucanotransferase (amylomaltase) (RXN-1828)
   a long-linear α-D-glucan + α-D-glucopyranose ⇌ 2 a short 1,4-α-D-glucan  (cytosol)
   Genes: UTI89_C3917

298. dihydrofolate reductase isozyme (RXN-18357)
   a folate + NADPH + H+ → a 7,8-dihydrofolate + NADP+  (cytosol)
   Genes: (UTI89_C1794) or (UTI89_C0054)

299. acetylase for 30S ribosomal subunit protein S18 (RXN-18434)
   an N-terminal L-alanyl-[S5 protein of 30S ribosome] + acetyl-CoA → an N-terminal N-acetyl-L-alanyl-[S5 protein of 30S ribosome] + CoA + H+  (cytosol)
   Genes: (UTI89_C5082) or (UTI89_C1191)

300. formamidopyrimidine/5-formyluracil/ 5-hydroxymethyluracil DNA glycosylase (RXN-18435)
   a 7,8-dihydro-8-oxoguanine in DNA + H2O → 7,8-dihydro-8-oxoguanine + a 5'-phospho-[DNA] + a [DNA]-nucleotide-3'-phosphate + 4-oxo-2-pentenal + 2 H+  (cytosol)
   Genes: UTI89_C4178

301. bifunctional riboflavin kinase and FAD synthetase (RXN-18510)
   roseoflavin + ATP → roseoflavin 5'-phosphate + ADP + H+  (cytosol)
   Genes: UTI89_C0027

302. bifunctional riboflavin kinase and FAD synthetase (RXN-18511)
   roseoflavin 5'-phosphate + ATP + H+ → roseoflavin adenine dinucleotide + diphosphate  (cytosol)
   Genes: UTI89_C0027

303. aminopeptidase B (RXN-18719)
   a peptide with an N-terminal L-lysine + H2O → L-lysine + a peptide  (cytosol)
   Genes: UTI89_C2845

304. tRNA(Ile)-lysidine synthetase (RXN-1961)
   a cytidine34 in tRNAIle2 + L-lysine + ATP → a lysidine34 in tRNAIle2 + AMP + diphosphate + 2 H+  (cytosol)
   Genes: UTI89_C0203

305. putative glucosyltransferase (RXN-18999)
   2-O-(α-D-glucopyranosyl)-D-glycerate + phosphate ⇌ α-D-glucopyranose 1-phosphate + D-glycerate  (cytosol)
   Genes: UTI89_C1579

306. thiol peroxidase, thioredoxin-dependent (RXN-19129)
   2 hispidin + hydrogen peroxide → 3,14'-bihispidinyl + 2 H2O  (cytosol)
   Genes: UTI89_C2807

307. lysophospholipase L(2) (RXN-19312)
   a 1-acyl-2-lyso-phosphatidylethanolamine + H2O → a carboxylate + sn-glycero-3-phosphoethanolamine + H+  (cytosol)
   Genes: (UTI89_C4389) or (UTI89_C0529)

308. dihydrofolate reductase isozyme (RXN-19329)
   7,8-dihydrofolate monoglutamate + NADPH + H+ → 5,6,7,8-tetrahydrofolate + NADP+  (cytosol)
   Genes: (UTI89_C1794) or (UTI89_C0054)

309. putative cobalamin adenosyltransferase in ethanolamine utilization (RXN-19336)
   2 ATP + 2 cob(II)alamin + a [reduced flavoprotein] + 2 H2O → 2 adenosylcobalamin + 2 diphosphate + 2 phosphate + an [oxidized flavoprotein] + 2 H+  (cytosol)
   Genes: UTI89_C2783

310. D-cysteine desulfhydrase, PLP-dependent (RXN-19381)
   D-cysteine → hydrogen sulfide + 2-aminoprop-2-enoate  (cytosol)
   Genes: UTI89_C2120

311. acetyl esterase (RXN-19416)
   cis-vaccenyl acetate + H2O → cis-vaccenyl alcohol + acetate + H+  (cytosol)
   Genes: (UTI89_C3913) or (UTI89_C0504)

312. 2,3-dihydroxybenzoate-AMP ligase component of enterobactin synthase multienzyme complex (RXN-19447)
   2,3-dihydroxybenzoate + an aryl-carrier protein + ATP → a 2,3-dihydroxybenzoyl-[aryl-carrier protein] + AMP + diphosphate  (cytosol)
   Genes: UTI89_C0596

313. 2,3-dihydroxybenzoate-AMP ligase component of enterobactin synthase multienzyme complex (RXN-19450)
   2,3-dihydroxybenzoate + a holo-[DhbB aryl-carrier protein] + ATP → a 2,3-dihydroxybenzoyl-[DhbB aryl-carrier protein] + AMP + diphosphate  (cytosol)
   Genes: UTI89_C0596

314. holo-[acyl-carrier-protein] synthase 1 (RXN-19477)
   an apo [peptidyl-carrier protein] + CoA → adenosine 3',5'-bisphosphate + a holo [peptidyl-carrier protein] + H+  (cytosol)
   Genes: (UTI89_C2884) or (UTI89_C3991)

315. spermidine N1-acetyltransferase (RXN-19536)
   acetyl-CoA + propane-1,3-diamine → N-(3-aminopropyl)acetamide + CoA + H+  (cytosol)
   Genes: UTI89_C1771

316. trimethylamine N-oxide reductase system III, catalytic subunit (RXN-19618)
   trimethylamine N-oxide + 2 a reduced TorC protein + 3 H+ → trimethylamine + 2 an oxidized TorC protein + H2O  (cytosol)
   Genes: (UTI89_C1061) or (UTI89_C2076)

317. trimethylamine N-oxide reductase system III, catalytic subunit (RXN-19619)
   trimethylamine N-oxide + 2 a reduced TorY protein + 3 H+ → trimethylamine + 2 an oxidized TorY protein + H2O  (cytosol)
   Genes: (UTI89_C1061) or (UTI89_C2076)

318. putative carbamate kinase (RXN-19659)
   carbamate + H2O + H+ ⇌ hydrogencarbonate + ammonium  (cytosol)
   Genes: (UTI89_C3259) or (UTI89_C0549 and UTI89_C4856) or (UTI89_C4405 and UTI89_C0352)

319. putative carbamate kinase (CARBAMATE-KINASE-RXN)
   ammonium + ATP + hydrogencarbonate ⇌ carbamoyl phosphate + ADP + H2O + H+  (cytosol)
   Genes: (UTI89_C3259) or (UTI89_C0549 and UTI89_C4856) or (UTI89_C4405 and UTI89_C0352)

320. D-tyr-tRNA(Tyr) deacylase (RXN-19726)
   a glycyl-[tRNAAla] + H2O → glycine + a tRNAAla + H+  (cytosol)
   Genes: UTI89_C4471

321. D-tyr-tRNA(Tyr) deacylase (RXN-19727)
   a D-tyrosyl-[tRNATyr] + H2O → D-tyrosine + a tRNATyr + H+  (cytosol)
   Genes: UTI89_C4471

322. D-tyr-tRNA(Tyr) deacylase (RXN-19728)
   a D-aspartyl-[tRNAasp] + H2O → D-aspartate + tRNAasp + H+  (cytosol)
   Genes: UTI89_C4471

323. D-tyr-tRNA(Tyr) deacylase (RXN-19729)
   a D-tryptophanyl-[tRNATrp] + H2O → D-tryptophan + a tRNATrp + H+  (cytosol)
   Genes: UTI89_C4471

324. cryptic beta-D-galactosidase, alpha subunit (RXN-19765)
   p-nitrophenyl-β-D-galactoside + H2O → 4-nitrophenol + Galactose + H+  (cytosol)
   Genes: (UTI89_C0371) or (UTI89_C3516)

325. apolipoprotein N-acyltransferase (RXN-19774)
   an (S-diacyl-sn-glyceryl)-L-cysteinyl-[apolipoprotein] + an L-1-phosphatidylethanolamine → an N-acyl-(S-diacyl-sn-glyceryl)-L-cysteinyl-[lipoprotein] + a 2-acyl-1-lyso-phosphatidylethanolamine + H+  (cytosol)
   Genes: UTI89_C0655

326. lysophospholipase L(2) (RXN-19311)
   a 2-acyl-1-lyso-phosphatidylethanolamine + H2O → a carboxylate + sn-glycero-3-phosphoethanolamine + H+  (cytosol)
   Genes: (UTI89_C4389) or (UTI89_C0529)

327. pectin methylesterase (RXN-19782)
   a pectin + H2O → H+ + a pectate + methanol  (cytosol)
   Genes: UTI89_C0770

328. hydroperoxidase HPII(III) (catalase) (RXN-14189)
   methanol + hydrogen peroxide → formaldehyde + 2 H2O  (cytosol)
   Genes: (UTI89_C4532) or (UTI89_C1925)

329. Fructokinase (RXN-19915)
   ATP + D-sedoheptulose → ADP + D-sedoheptulose 1-phosphate + H+  (cytosol)
   Genes: (UTI89_C0415 and UTI89_C4202) or (UTI89_C3698 and UTI89_C3691)

330. enterobactin/ferric enterobactin esterase (RXN-20025)
   iron(III)-enterobactin complex + 3 H2O + H+ → iron(III)-[N-(2,3-dihydroxybenzoyl)-L-serine] complex + 2 N-(2,3-dihydroxybenzoyl)-L-serine  (cytosol)
   Genes: UTI89_C0586

331. oxidoreductase that catalyzes reoxidation of DsbA protein disulfide isomerase I (RXN-20160)
   a [disulfide-bond carrier protein] with reduced L-cysteine residues [extracellular] + an [oxidized DsbB protein] [cytosol] → a [disulfide-bond carrier protein] carrying a disulfide bond [extracellular] + a [reduced DsbB protein] [cytosol]
   Genes: UTI89_C1371

332. putative sulfatase (RXN-20165)
   4-nitrocatecholsulfate + H2O → sulfate + H+ + 4-nitrocatechol  (cytosol)
   Genes: UTI89_C1712

333. periplasmic glycerophosphodiester phosphodiesterase (RXN-20557)
   an sn-glycero-3-phospho-N-(acyl)ethanolamine + H2O → an N-acylethanolamine + sn-glycerol 3-phosphate + H+  (cytosol)
   Genes: (UTI89_C3956) or (UTI89_C2519)

334. outer membrane phospholipase A (RXN-20559)
   an N-acylphosphatidylethanolamine + H2O → an N-acyl-2-acyl-1-lysophosphatidylethanolamine + a fatty acid + H+  (cytosol)
   Genes: UTI89_C4384

335. 3-dehydroquinate synthase (RXN-20673)
   3-deoxy-D-arabino-heptulosonate 7-phosphate → 3-deoxy-D-arabino-heptulopyranuronate 7-phosphate  (cytosol)
   Genes: UTI89_C3887

336. 3-dehydroquinate synthase (RXN-20674)
   3-deoxy-D-arabino-heptulopyranuronate 7-phosphate → 3-dehydroquinate + phosphate  (cytosol)
   Genes: UTI89_C3887

337. putative amino acid racemase (RXN-20895)
   L-leucine ⇌ D-leucine  (cytosol)
   Genes: UTI89_C3879

338. palmitoyl transferase for Lipid A (RXN-20913)
   a 1-palmitoyl-2-acyl-phosphatidylserine + lipid A-core oligosaccharide (E. coli K-12 core type) → a hepta-acylated core oligosaccharide lipid A (E. coli K-12 type) + a 2-acyl-1-lyso-phosphatidylserine  (cytosol)
   Genes: UTI89_C0626

339. palmitoyl transferase for Lipid A (RXN-20914)
   a 1-palmitoyl-2-acyl-phosphatidylethanolamine + lipid A-core oligosaccharide (E. coli K-12 core type) → a hepta-acylated core oligosaccharide lipid A (E. coli K-12 type) + a 2-acyl-1-lyso-phosphatidylethanolamine  (cytosol)
   Genes: UTI89_C0626

340. palmitoyl transferase for Lipid A (RXN-20915)
   a 1-palmitoyl-2-acyl-phosphatidylglycerol + lipid A-core oligosaccharide (E. coli K-12 core type) → a hepta-acylated core oligosaccharide lipid A (E. coli K-12 type) + a 2-acyl-1-lyso-phosphatidylglycerol  (cytosol)
   Genes: UTI89_C0626

341. palmitoyl transferase for Lipid A (RXN-20916)
   a 1-palmitoyl-2-acyl-sn-glycerol 3-phosphate + lipid A-core oligosaccharide (E. coli K-12 core type) → a hepta-acylated core oligosaccharide lipid A (E. coli K-12 type) + a 2-acyl-sn-glycerol 3-phosphate  (cytosol)
   Genes: UTI89_C0626

342. palmitoyl transferase for Lipid A (RXN-20918)
   a 1-palmitoyl-2-acyl-sn-glycero-3-phosphocholine + α-D-Kdo-(2→4)-α-D-Kdo-(2→6)-lipid A (E. coli) → a 2-acyl-sn-glycero-3-phosphocholine + hepta-acylated Kdo2 lipid A (E. coli)  (cytosol)
   Genes: UTI89_C0626

343. lysophospholipase L(2) (RXN-16225)
   a 2-acyl-sn-glycero-3-phosphocholine + H2O → a carboxylate + sn-glycero-3-phosphocholine + H+  (cytosol)
   Genes: (UTI89_C4389) or (UTI89_C0529)

344. palmitoyl transferase for Lipid A (RXN-20919)
   1,2-dipalmitoyl-phosphatidylserine + lipid IVA (E. coli) → lipid IVB + 2-palmitoyl-sn-glycero-3-phosphoserine  (cytosol)
   Genes: UTI89_C0626

345. cytochrome bd-II oxidase (RXN-20993)
   2 a menaquinol [cytosol] + 4 H+ [cytosol] + dioxygen [cytosol] → 2 a menaquinone [cytosol] + 4 H+ [extracellular] + 2 H2O [cytosol]
   Genes: (UTI89_C1047) or (UTI89_C1046)

346. 2,4-dienoyl-CoA reductase, NADH and FMN-linked (RXN-20994)
   a (2E,4E)-2,4-dienoyl-CoA + NADPH + H+ → a (2E)-2-enoyl-CoA + NADP+  (cytosol)
   Genes: UTI89_C3521

347. 2,4-dienoyl-CoA reductase, NADH and FMN-linked (RXN-20995)
   a (2E,4Z)-2,4-dienoyl-CoA + NADPH + H+ → a (2E)-2-enoyl-CoA + NADP+  (cytosol)
   Genes: UTI89_C3521

348. lysophospholipase L(2) (RXN-21069)
   a lyso-phospholipid + H2O → a carboxylate + a glycerophosphodiester + H+  (cytosol)
   Genes: (UTI89_C4389) or (UTI89_C0529)

349. anaerobic ribonucleoside-triphosphate reductase (RXN-21262)
   ATP + a reduced thioredoxin → dATP + an oxidized thioredoxin + H2O  (cytosol)
   Genes: UTI89_C4842

350. anaerobic ribonucleoside-triphosphate reductase (RXN-21263)
   GTP + a reduced thioredoxin → dGTP + an oxidized thioredoxin + H2O  (cytosol)
   Genes: UTI89_C4842

351. formamidopyrimidine/5-formyluracil/ 5-hydroxymethyluracil DNA glycosylase (RXN-21266)
   a purine base lesion in DNA + H2O → a [DNA]-nucleotide-3'-phosphate + a 5'-phospho-[DNA] + 4-oxo-2-pentenal + a modified nucleobase  (cytosol)
   Genes: UTI89_C4178

352. endonuclease V (RXN-21350)
   a deoxyinosine in DNA + H2O → a deoxyinosine-[DNA]-3'-hydroxyl + a 5'-phospho-[DNA] + H+  (cytosol)
   Genes: UTI89_C3821

353. beta N-acetyl-glucosaminidase (RXN-21432)
   N-acetyl-β-D-glucosaminyl-(1 → 4)-N-acetyl-β-D-muramate + H2O → N-acetyl-β-D-glucosamine + N-acetyl-D-muramate  (cytosol)
   Genes: UTI89_C1235